# Metabolic pathways - Sideroxydans sp. CL21 (part 1 of 2)
KEGG pathway side01100
Organism: Sideroxydans sp. CL21 (Prokaryotes > Bacteria > Pseudomonadota > Betaproteobacteria)
Projected from a reference pathway through KEGG orthologs, so not all of it need apply to this organism.
Class: Pathway map

Phosphatidylcholine (PC) biosynthesis, PE => PC (module M00091, complete in this genome):
1. Phosphatidylethanolamine <=> Phosphatidyl-N-methylethanolamine. S-Adenosyl-L-methionine + Phosphatidylethanolamine <=> S-Adenosyl-L-homocysteine + Phosphatidyl-N-methylethanolamine (R02056, EC 2.1.1.17). Catalysed by phosphatidylethanolamine/phosphatidyl-N-methylethanolamine N-methyltransferase: source:FIG (SIDCL21_0241).
2. Phosphatidyl-N-methylethanolamine <=> Phosphatidyl-N-dimethylethanolamine. S-Adenosyl-L-methionine + Phosphatidyl-N-methylethanolamine <=> S-Adenosyl-L-homocysteine + Phosphatidyl-N-dimethylethanolamine (R03424, EC 2.1.1.71). Catalysed by phosphatidylethanolamine/phosphatidyl-N-methylethanolamine N-methyltransferase: source:FIG.
3. Phosphatidyl-N-dimethylethanolamine <=> Phosphatidylcholine. S-Adenosyl-L-methionine + Phosphatidyl-N-dimethylethanolamine <=> S-Adenosyl-L-homocysteine + Phosphatidylcholine (R01320, EC 2.1.1.71). Catalysed by phosphatidylethanolamine/phosphatidyl-N-methylethanolamine N-methyltransferase: source:FIG.

GDP-Man biosynthesis, Fru-6P => GDP-Man (module M01000, complete in this genome):
1. D-Fructose 6-phosphate <=> D-Mannose 6-phosphate. D-Mannose 6-phosphate <=> D-Fructose 6-phosphate (R00772, EC 5.3.1.8). Catalysed by mannose-1-phosphate guanylyltransferase / mannose-6-phosphate isomerase: source:FIG (SIDCL21_0067), source:FIG (SIDCL21_1033).
2. D-Mannose 6-phosphate <=> D-Mannose 1-phosphate (R01818, EC 5.4.2.8). Catalysed by phosphomannomutase / phosphoglucomutase: source:FIG (SIDCL21_2270).
3. D-Mannose 1-phosphate <=> GDP-mannose. GTP + D-Mannose 1-phosphate <=> Diphosphate + GDP-mannose (R00885, EC 2.7.7.13). Catalysed by mannose-1-phosphate guanylyltransferase / mannose-6-phosphate isomerase: source:FIG.

GDP-L-Fuc biosynthesis, GDP-Man => GDP-L-Fuc (module M01016, complete in this genome):
1. GDP-mannose <=> GDP-4-dehydro-6-deoxy-D-mannose. GDP-mannose <=> GDP-4-dehydro-6-deoxy-D-mannose + H2O (R00888, EC 4.2.1.47). Catalysed by GDPmannose 4,6-dehydratase: source:FIG (SIDCL21_0068).
2. GDP-4-dehydro-6-deoxy-D-mannose <=> GDP-L-fucose. GDP-L-fucose + NADP+ <=> GDP-4-dehydro-6-deoxy-D-mannose + NADPH + H+ (R05692, EC 1.1.1.271). Catalysed by GDP-L-fucose synthase: source:FIG (SIDCL21_0069), source:FIG (SIDCL21_1013).

Pentose phosphate pathway (Pentose phosphate cycle) (module M00004, partly present):
1. beta-D-Glucose 6-phosphate <=> D-Glucono-1,5-lactone 6-phosphate. beta-D-Glucose 6-phosphate + NADP+ <=> D-Glucono-1,5-lactone 6-phosphate + NADPH + H+ (R02736, EC 1.1.1.363, 1.1.1.49). Catalysed by glucose-6-phosphate 1-dehydrogenase: source:FIG (SIDCL21_3409). Alternatively: beta-D-Glucose 6-phosphate + NAD+ <=> D-Glucono-1,5-lactone 6-phosphate + NADH + H+ (R10907, EC 1.1.1.363). Catalysed by glucose-6-phosphate 1-dehydrogenase: source:FIG.
2. D-Glucono-1,5-lactone 6-phosphate <=> 6-Phospho-D-gluconate. Reaction R02035. No gene is listed for this step.
3. 6-Phospho-D-gluconate <=> D-Ribulose 5-phosphate. 6-Phospho-D-gluconate + NADP+ <=> D-Ribulose 5-phosphate + CO2 + NADPH + H+ (R01528, EC 1.1.1.44). Catalysed by 6-phosphogluconate dehydrogenase: source:FIG (SIDCL21_1340). Alternatively: 6-Phospho-D-gluconate + NAD+ <=> D-Ribulose 5-phosphate + CO2 + NADH + H+ (R10221, EC 1.1.1.343). Catalysed by 6-phosphogluconate dehydrogenase: source:FIG.
4. D-Ribulose 5-phosphate <=> D-Xylulose 5-phosphate (R01529, EC 5.1.3.1). Catalysed by ribulose-phosphate 3-epimerase: source:FIG (SIDCL21_0206).
5. From the product of step 3: D-Ribulose 5-phosphate <=> D-Ribose 5-phosphate. Reaction R01056. No gene is listed for this step.
6. D-Ribose 5-phosphate + D-Xylulose 5-phosphate <=> Sedoheptulose 7-phosphate + D-Glyceraldehyde 3-phosphate. Sedoheptulose 7-phosphate + D-Glyceraldehyde 3-phosphate <=> D-Ribose 5-phosphate + D-Xylulose 5-phosphate (R01641, EC 2.2.1.1). Catalysed by transketolase: source:FIG (SIDCL21_3424).
7. Sedoheptulose 7-phosphate + D-Glyceraldehyde 3-phosphate <=> D-Erythrose 4-phosphate + D-Fructose 6-phosphate. Reaction R08575. No gene is listed for this step.
8. D-Erythrose 4-phosphate + D-Xylulose 5-phosphate <=> D-Fructose 6-phosphate + D-Glyceraldehyde 3-phosphate. D-Fructose 6-phosphate + D-Glyceraldehyde 3-phosphate <=> D-Erythrose 4-phosphate + D-Xylulose 5-phosphate (R01067, EC 2.2.1.1). Catalysed by transketolase: source:FIG.
9. D-Fructose 6-phosphate <=> alpha-D-Glucose 6-phosphate. alpha-D-Glucose 6-phosphate <=> D-Fructose 6-phosphate (R13199, EC 5.3.1.9). Catalysed by glucose-6-phosphate isomerase: source:FIG (SIDCL21_1595).
10. alpha-D-Glucose 6-phosphate <=> beta-D-Glucose 6-phosphate (R02739, EC 5.3.1.9). Catalysed by glucose-6-phosphate isomerase: source:FIG.

Threonine biosynthesis, aspartate => homoserine => threonine (module M00018, partly present):
1. L-Aspartate <=> 4-Phospho-L-aspartate. Reaction R00480. No gene is listed for this step.
2. 4-Phospho-L-aspartate <=> L-Aspartate 4-semialdehyde. Reaction R02291. No gene is listed for this step.
3. L-Aspartate 4-semialdehyde <=> L-Homoserine. L-Homoserine + NAD+ <=> L-Aspartate 4-semialdehyde + NADH + H+ (R01773, EC 1.1.1.3). Catalysed by homoserine dehydrogenase: source:FIG (SIDCL21_0759). Alternatively: L-Homoserine + NADP+ <=> L-Aspartate 4-semialdehyde + NADPH + H+ (R01775, EC 1.1.1.3). Catalysed by homoserine dehydrogenase: source:FIG.
4. L-Homoserine <=> O-Phospho-L-homoserine. ATP + L-Homoserine <=> ADP + O-Phospho-L-homoserine (R01771, EC 2.7.1.39). Catalysed by homoserine kinase type II: source:FIG (SIDCL21_0116).
5. O-Phospho-L-homoserine <=> L-Threonine. O-Phospho-L-homoserine + H2O <=> L-Threonine + Orthophosphate (R01466, EC 4.2.3.1). Catalysed by threonine synthase: source:FIG (SIDCL21_0760).

UDP-MurNAc biosynthesis, Fru-6P => UDP-MurNAc (module M00995, partly present):
1. D-Fructose 6-phosphate <=> D-Glucosamine 6-phosphate. Reaction R00768. No gene is listed for this step.
2. D-Glucosamine 6-phosphate <=> alpha-D-Glucosamine 1-phosphate. alpha-D-Glucosamine 1-phosphate <=> D-Glucosamine 6-phosphate (R02060, EC 5.4.2.10). Catalysed by phosphoglucosamine mutase: source:FIG (SIDCL21_2440).
3. alpha-D-Glucosamine 1-phosphate <=> N-Acetyl-alpha-D-glucosamine 1-phosphate. Reaction R05332. No gene is listed for this step.
4. N-Acetyl-alpha-D-glucosamine 1-phosphate <=> UDP-N-acetyl-alpha-D-glucosamine. Reaction R00416. No gene is listed for this step.
5. UDP-N-acetyl-alpha-D-glucosamine <=> UDP-N-acetyl-3-(1-carboxyvinyl)-D-glucosamine. Phosphoenolpyruvate + UDP-N-acetyl-alpha-D-glucosamine <=> UDP-N-acetyl-3-(1-carboxyvinyl)-D-glucosamine + Orthophosphate (R00660, EC 2.5.1.7). Catalysed by UDP-N-acetylglucosamine 1-carboxyvinyltransferase: source:FIG (SIDCL21_2917).
6. UDP-N-acetyl-3-(1-carboxyvinyl)-D-glucosamine <=> UDP-N-acetylmuramate. UDP-N-acetylmuramate + NAD+ <=> UDP-N-acetyl-3-(1-carboxyvinyl)-D-glucosamine + NADH + H+ (R03191, EC 1.3.1.98). Catalysed by UDP-N-acetylmuramate dehydrogenase: source:FIG (SIDCL21_3385). Alternatively: UDP-N-acetylmuramate + NADP+ <=> UDP-N-acetyl-3-(1-carboxyvinyl)-D-glucosamine + NADPH + H+ (R03192, EC 1.3.1.98). Catalysed by UDP-N-acetylmuramate dehydrogenase: source:FIG.

Ornithine-ammonia cycle (module M00978, partly present):
1. Ammonia <=> L-Glutamine. ATP + L-Glutamate + Ammonia <=> ADP + Orthophosphate + L-Glutamine (R00253, EC 6.3.1.2). Catalysed by glutamine synthetase: source:FIG (SIDCL21_3573).
2. L-Glutamine <=> Carbamoyl phosphate. 2 ATP + L-Glutamine + HCO3- + H2O <=> 2 ADP + Orthophosphate + L-Glutamate + Carbamoyl phosphate (R00575, EC 6.3.5.5). Catalysed by carbamoyl-phosphate synthase small subunit: source:FIG (SIDCL21_2447).
3. Carbamoyl phosphate <=> L-Citrulline. Reaction R01398. No gene is listed for this step.
4. L-Citrulline <=> N-(L-Arginino)succinate. ATP + L-Citrulline + L-Aspartate <=> AMP + Diphosphate + N-(L-Arginino)succinate (R01954, EC 6.3.4.5). Catalysed by argininosuccinate synthase: source:FIG (SIDCL21_2477).
5. N-(L-Arginino)succinate <=> L-Arginine. N-(L-Arginino)succinate <=> Fumarate + L-Arginine (R01086, EC 4.3.2.1). Catalysed by argininosuccinate lyase: source:FIG (SIDCL21_0165).
6. L-Arginine <=> CO2 + Ammonia. Reaction R13308. No gene is listed for this step.

Ornithine biosynthesis, glutamate => ornithine (module M00028, partly present):
1. L-Glutamate <=> N-Acetyl-L-glutamate. Acetyl-CoA + L-Glutamate <=> CoA + N-Acetyl-L-glutamate (R00259, EC 2.3.1.1). Catalysed by amino-acid N-acetyltransferase: source:FIG (SIDCL21_0031).
2. N-Acetyl-L-glutamate <=> N-Acetyl-L-glutamate 5-phosphate. ATP + N-Acetyl-L-glutamate <=> ADP + N-Acetyl-L-glutamate 5-phosphate (R02649, EC 2.7.2.8). Catalysed by acetylglutamate kinase: source:FIG (SIDCL21_2858).
3. N-Acetyl-L-glutamate 5-phosphate <=> N-Acetyl-L-glutamate 5-semialdehyde. Reaction R03443. No gene is listed for this step.
4. N-Acetyl-L-glutamate 5-semialdehyde <=> N-Acetylornithine. N-Acetylornithine + 2-Oxoglutarate <=> N-Acetyl-L-glutamate 5-semialdehyde + L-Glutamate (R02283, EC 2.6.1.11). Catalysed by acetylornithine/N-succinyldiaminopimelate aminotransferase: source:FIG (SIDCL21_2474).
5. N-Acetylornithine <=> L-Ornithine. Reaction R00669 or R02282. No gene is listed for this step.

Adenine ribonucleotide biosynthesis, IMP => ADP,ATP (module M00049, partly present):
1. IMP <=> N6-(1,2-Dicarboxyethyl)-AMP. GTP + IMP + L-Aspartate <=> GDP + Orthophosphate + N6-(1,2-Dicarboxyethyl)-AMP (R01135, EC 6.3.4.4). Catalysed by adenylosuccinate synthase: source:FIG (SIDCL21_1456).
2. N6-(1,2-Dicarboxyethyl)-AMP <=> AMP. N6-(1,2-Dicarboxyethyl)-AMP <=> Fumarate + AMP (R01083, EC 4.3.2.2). Catalysed by adenylosuccinate lyase: source:FIG (SIDCL21_2592).
3. AMP <=> ADP. ATP + AMP <=> 2 ADP (R00127, EC 2.7.4.3). Catalysed by adenylate kinase: source:FIG (SIDCL21_0323).
4. ADP <=> ATP. Reaction R00331. No gene is listed for this step.

Pyrimidine ribonucleotide biosynthesis, UMP => UDP/UTP,CDP/CTP (module M00052, partly present):
1. UMP <=> UDP. ATP + UMP <=> ADP + UDP (R00158, EC 2.7.4.22). Catalysed by uridylate kinase: source:FIG (SIDCL21_2024).
2. UDP <=> UTP. Reaction R00156. No gene is listed for this step.
3. UTP <=> CTP. ATP + UTP + Ammonia <=> ADP + Orthophosphate + CTP (R00571, EC 6.3.4.2). Catalysed by CTP synthase: source:FIG (SIDCL21_1247). Alternatively: ATP + UTP + L-Glutamine + H2O <=> ADP + Orthophosphate + CTP + L-Glutamate (R00573, EC 6.3.4.2). Catalysed by CTP synthase: source:FIG.
4. CTP <=> CDP. Reaction R00570. No gene is listed for this step.

Coenzyme A biosynthesis, pantothenate => CoA (module M00120, partly present):
1. Pantothenate <=> D-4'-Phosphopantothenate. ATP + Pantothenate <=> ADP + D-4'-Phosphopantothenate (R03018, EC 2.7.1.33). Catalysed by type III pantothenate kinase: source:FIG (SIDCL21_0470).
2. D-4'-Phosphopantothenate <=> (R)-4'-Phosphopantothenoyl-L-cysteine. Reaction R04230 or R04231. No gene is listed for this step.
3. (R)-4'-Phosphopantothenoyl-L-cysteine <=> Pantetheine 4'-phosphate. Reaction R03269. No gene is listed for this step.
4. Pantetheine 4'-phosphate <=> Dephospho-CoA. ATP + Pantetheine 4'-phosphate <=> Diphosphate + Dephospho-CoA (R03035, EC 2.7.7.3). Catalysed by pantetheine-phosphate adenylyltransferase: source:FIG (SIDCL21_0906).
5. Dephospho-CoA <=> CoA. ATP + Dephospho-CoA <=> ADP + CoA (R00130, EC 2.7.1.24). Catalysed by dephospho-CoA kinase: source:FIG (SIDCL21_3360).

Glycine cleavage system (module M00621, partly present):
1. Glycine + Lipoylprotein <=> [Protein]-S8-aminomethyldihydrolipoyllysine + CO2. Reaction R03425. No gene is listed for this step.
2. [Protein]-S8-aminomethyldihydrolipoyllysine + Tetrahydrofolate <=> Dihydrolipoylprotein + 5,10-Methylenetetrahydrofolate + Ammonia (R04125, EC 2.1.2.10). Catalysed by glycine cleavage system T protein (aminomethyltransferase): source:FIG (SIDCL21_0098).
3. Dihydrolipoylprotein <=> Lipoylprotein. Dihydrolipoylprotein + NAD+ <=> Lipoylprotein + NADH + H+ (R03815, EC 1.8.1.4). Catalysed by dihydrolipoyl dehydrogenase: source:FIG (SIDCL21_0535).
4. From the substrate of step 2: Glycine + Tetrahydrofolate <=> Ammonia + 5,10-Methylenetetrahydrofolate. Glycine + Tetrahydrofolate + NAD+ <=> 5,10-Methylenetetrahydrofolate + Ammonia + CO2 + NADH + H+ (R01221, EC 1.4.1.27). Catalysed by dihydrolipoyl dehydrogenase: source:FIG; glycine cleavage system T protein (aminomethyltransferase): source:FIG; glycine cleavage system H protein: source:FIG (SIDCL21_0097).

Serine biosynthesis, glycerate-3P => serine (module M00020, partly present):
1. 3-Phospho-D-glycerate <=> 3-Phosphonooxypyruvate. 3-Phospho-D-glycerate + NAD+ <=> 3-Phosphonooxypyruvate + NADH + H+ (R01513, EC 1.1.1.95). Catalysed by D-3-phosphoglycerate dehydrogenase / 2-oxoglutarate reductase: source:FIG (SIDCL21_1298).
2. 3-Phosphonooxypyruvate <=> O-Phospho-L-serine. Reaction R04173. No gene is listed for this step.
3. O-Phospho-L-serine <=> L-Serine. O-Phospho-L-serine + H2O <=> L-Serine + Orthophosphate (R00582, EC 3.1.3.3). Catalysed by phosphoserine phosphatase: source:FIG (SIDCL21_0735).

C10-C20 isoprenoid biosynthesis, bacteria (module M00364, partly present):
1. Dimethylallyl diphosphate + Isopentenyl diphosphate <=> Geranyl diphosphate. Dimethylallyl diphosphate + Isopentenyl diphosphate <=> Diphosphate + Geranyl diphosphate (R01658, EC 2.5.1.1). Catalysed by farnesyl diphosphate synthase: source:FIG (SIDCL21_2906).
2. Geranyl diphosphate + Isopentenyl diphosphate <=> trans,trans-Farnesyl diphosphate. Geranyl diphosphate + Isopentenyl diphosphate <=> Diphosphate + trans,trans-Farnesyl diphosphate (R02003, EC 2.5.1.10). Catalysed by farnesyl diphosphate synthase: source:FIG.
3. trans,trans-Farnesyl diphosphate + Isopentenyl diphosphate <=> Geranylgeranyl diphosphate. Reaction R02061. No gene is listed for this step.

Glycogen degradation, glycogen => glucose-6P (module M00855, partly present):
1. Starch <=> D-Glucose 1-phosphate. Starch + Orthophosphate <=> Amylose + D-Glucose 1-phosphate (R02111, EC 2.4.1.1). Catalysed by glycogen phosphorylase: source:FIG (SIDCL21_2565), source:FIG (SIDCL21_3425); 4-alpha-glucanotransferase: source:FIG (SIDCL21_0187).
2. D-Glucose 1-phosphate <=> D-Glucose 6-phosphate (R08639, EC 5.4.2.2). Catalysed by phosphomannomutase / phosphoglucomutase: source:FIG.

UDP-MurNAc biosynthesis, anhMurNAc => UDP-MurNAc (module M00996, partly present):
1. 1,6-Anhydro-N-acetyl-beta-muramate <=> N-Acetylmuramic acid 6-phosphate. Reaction R12755. No gene is listed for this step.
2. N-Acetylmuramic acid 6-phosphate <=> N-Acetylmuramate. Reaction R11785. No gene is listed for this step.
3. N-Acetylmuramate <=> N-Acetylmuramic acid alpha-1-phosphate. N-Acetylmuramate + ATP <=> N-Acetylmuramic acid alpha-1-phosphate + ADP (R11024, EC 2.7.1.221). Catalysed by N-acetylmuramate 1-kinase: source:FIG (SIDCL21_3723).
4. N-Acetylmuramic acid alpha-1-phosphate <=> UDP-N-acetylmuramate. N-Acetylmuramic acid alpha-1-phosphate + UTP <=> UDP-N-acetylmuramate + Diphosphate (R11025, EC 2.7.7.99). Catalysed by N-acetyl-alpha-D-muramate 1-phosphate uridylyltransferase: source:FIG (SIDCL21_3722).

Further reactions:
(3R)-3-Hydroxybutanoyl-[acyl-carrier protein] <=> But-2-enoyl-[acyl-carrier protein]. (3R)-3-Hydroxybutanoyl-[acyl-carrier protein] <=> But-2-enoyl-[acyl-carrier protein] + H2O (R04428, EC 4.2.1.59). Catalysed by 3-hydroxyacyl-[acyl-carrier-protein] dehydratase: source:FIG (SIDCL21_2015).
(3R)-3-Hydroxyhexanoyl-[acyl-carrier protein] <=> trans-Hex-2-enoyl-[acp]. (3R)-3-Hydroxyhexanoyl-[acyl-carrier protein] <=> trans-Hex-2-enoyl-[acp] + H2O (R04954, EC 4.2.1.59). Catalysed by 3-hydroxyacyl-[acyl-carrier-protein] dehydratase: source:FIG.
(3R)-3-Hydroxyoctanoyl-[acyl-carrier protein] <=> trans-Oct-2-enoyl-[acp]. (3R)-3-Hydroxyoctanoyl-[acyl-carrier protein] <=> trans-Oct-2-enoyl-[acp] + H2O (R04537, EC 4.2.1.59). Catalysed by 3-hydroxyacyl-[acyl-carrier-protein] dehydratase: source:FIG.
(3R)-3-Hydroxydecanoyl-[acyl-carrier protein] <=> trans-Dec-2-enoyl-[acp]. (3R)-3-Hydroxydecanoyl-[acyl-carrier protein] <=> trans-Dec-2-enoyl-[acp] + H2O (R04535, EC 4.2.1.59). Catalysed by 3-hydroxyacyl-[acyl-carrier-protein] dehydratase: source:FIG.
(3R)-3-Hydroxydodecanoyl-[acyl-carrier protein] <=> trans-Dodec-2-enoyl-[acp]. (3R)-3-Hydroxydodecanoyl-[acyl-carrier protein] <=> trans-Dodec-2-enoyl-[acp] + H2O (R04965, EC 4.2.1.59). Catalysed by 3-hydroxyacyl-[acyl-carrier-protein] dehydratase: source:FIG.
(3R)-3-Hydroxytetradecanoyl-[acyl-carrier protein] <=> trans-Tetradec-2-enoyl-[acp]. (3R)-3-Hydroxytetradecanoyl-[acyl-carrier protein] <=> trans-Tetradec-2-enoyl-[acp] + H2O (R04568, EC 4.2.1.59). Catalysed by 3-hydroxyacyl-[acyl-carrier-protein] dehydratase: source:FIG.
(3R)-3-Hydroxypalmitoyl-[acyl-carrier protein] <=> trans-Hexadec-2-enoyl-[acp]. (3R)-3-Hydroxypalmitoyl-[acyl-carrier protein] <=> trans-Hexadec-2-enoyl-[acp] + H2O (R04544, EC 4.2.1.59). Catalysed by 3-hydroxyacyl-[acyl-carrier-protein] dehydratase: source:FIG.
Palmitoyl-CoA <=> trans-Hexadec-2-enoyl-CoA. Palmitoyl-CoA + FAD <=> trans-Hexadec-2-enoyl-CoA + FADH2 (R01279, EC 1.3.99.-). Catalysed by acyl-CoA dehydrogenase: source:FIG (SIDCL21_1665), source:FIG (SIDCL21_2092).
Tetradecanoyl-CoA <=> trans-Tetradec-2-enoyl-CoA. Tetradecanoyl-CoA + FAD <=> trans-Tetradec-2-enoyl-CoA + FADH2 (R03990, EC 1.3.99.-). Catalysed by acyl-CoA dehydrogenase: source:FIG.
Lauroyl-CoA <=> 2-trans-Dodecenoyl-CoA. Lauroyl-CoA + FAD <=> 2-trans-Dodecenoyl-CoA + FADH2 (R03857, EC 1.3.99.-). Catalysed by acyl-CoA dehydrogenase: source:FIG.
Decanoyl-CoA <=> trans-Dec-2-enoyl-CoA. Decanoyl-CoA + FAD <=> trans-Dec-2-enoyl-CoA + FADH2 (R04754, EC 1.3.99.-). Catalysed by acyl-CoA dehydrogenase: source:FIG.
Octanoyl-CoA <=> trans-Oct-2-enoyl-CoA. Octanoyl-CoA + FAD <=> trans-Oct-2-enoyl-CoA + FADH2 (R03777, EC 1.3.99.-). Catalysed by acyl-CoA dehydrogenase: source:FIG.
Hexanoyl-CoA <=> trans-Hex-2-enoyl-CoA. Hexanoyl-CoA + FAD <=> trans-Hex-2-enoyl-CoA + FADH2 (R04751, EC 1.3.99.-). Catalysed by acyl-CoA dehydrogenase: source:FIG.
Butanoyl-CoA <=> Crotonoyl-CoA. Butanoyl-CoA + FAD <=> FADH2 + Crotonoyl-CoA (R01175, EC 1.3.99.-). Catalysed by acyl-CoA dehydrogenase: source:FIG.
Acetyl-CoA <=> Malonyl-CoA. ATP + Acetyl-CoA + HCO3- <=> ADP + Orthophosphate + Malonyl-CoA (R00742, EC 6.4.1.2). Catalysed by acetyl-CoA carboxylase, biotin carboxylase subunit: source:FIG (SIDCL21_0101); acetyl-CoA carboxylase biotin carboxyl carrier protein: source:FIG (SIDCL21_0102).
Succinate <=> Fumarate. Quinone + Succinate <=> Hydroquinone + Fumarate (R02164, EC 1.3.5.1). Catalysed by succinate dehydrogenase membrane anchor subunit: source:FIG (SIDCL21_2068).
2-Hydroxymuconate <=> gamma-Oxalocrotonate (R03966, EC 5.3.2.6). Catalysed by 4-oxalocrotonate tautomerase: source:FIG (SIDCL21_0032), source:FIG (SIDCL21_1252).
2-Hydroxy-5-methyl-cis,cis-muconate <=> 2-Oxo-5-methyl-cis-muconate (R05389, EC 5.3.2.6). Catalysed by 4-oxalocrotonate tautomerase: source:FIG.
Pyruvate <=> Phosphoenolpyruvate. ATP + Pyruvate + H2O <=> AMP + Phosphoenolpyruvate + Orthophosphate (R00199, EC 2.7.9.2). Catalysed by pyruvate, water dikinase: source:FIG (SIDCL21_0564).
Succinate <=> Succinyl-CoA. ATP + Succinate + CoA <=> ADP + Orthophosphate + Succinyl-CoA (R00405, EC 6.2.1.5). Catalysed by succinyl-CoA synthetase beta subunit: source:FIG (SIDCL21_3118).
2-Oxoglutarate <=> L-Glutamate. L-Glutamate + NADP+ + H2O <=> 2-Oxoglutarate + Ammonia + NADPH + H+ (R00248, EC 1.4.1.13). Catalysed by glutamate synthase (NADPH) large chain: source:FIG (SIDCL21_3592).
CO2 + D-Ribulose 1,5-bisphosphate <=> 3-Phospho-D-glycerate. D-Ribulose 1,5-bisphosphate + CO2 + H2O <=> 2 3-Phospho-D-glycerate (R00024, EC 4.1.1.39). Catalysed by ribulose-bisphosphate carboxylase small chain: source:FIG (SIDCL21_2618).
D-Glyceraldehyde 3-phosphate <=> Glycerone phosphate (R01015, EC 5.3.1.1). Catalysed by triosephosphate isomerase (TIM): source:FIG (SIDCL21_2428).
D-Ribulose 5-phosphate <=> D-Ribulose 1,5-bisphosphate. ATP + D-Ribulose 5-phosphate <=> ADP + D-Ribulose 1,5-bisphosphate (R01523, EC 2.7.1.19). Catalysed by phosphoribulokinase: source:FIG (SIDCL21_0611).
6-(Hydroxymethyl)-7,8-dihydropterin <=> 6-Hydroxymethyl-7,8-dihydropterin diphosphate. ATP + 6-(Hydroxymethyl)-7,8-dihydropterin <=> AMP + 6-Hydroxymethyl-7,8-dihydropterin diphosphate (R03503, EC 2.7.6.3). Catalysed by 2-amino-4-hydroxy-6-hydroxymethyldihydropteridine diphosphokinase: source:FIG (SIDCL21_2597).
Dihydrofolate <=> Tetrahydrofolate. Tetrahydrofolate + NAD+ <=> Dihydrofolate + NADH + H+ (R00936, EC 1.5.1.3). Catalysed by dihydrofolate reductase: source:FIG (SIDCL21_0523).
Dihydrofolate <=> Tetrahydrofolate. Tetrahydrofolate + NADP+ <=> Dihydrofolate + NADPH + H+ (R00939, EC 1.5.1.3). Catalysed by dihydrofolate reductase: source:FIG.
L-Methionine <=> S-Adenosyl-L-methionine. Orthophosphate + Diphosphate + S-Adenosyl-L-methionine <=> ATP + L-Methionine + H2O (R00177, EC 2.5.1.6). Catalysed by S-adenosylmethionine synthetase: source:FIG (SIDCL21_0146).
S-Adenosylmethioninamine <=> 5'-Methylthioadenosine. S-Adenosylmethioninamine + Putrescine <=> 5'-Methylthioadenosine + Spermidine (R01920, EC 2.5.1.16). Catalysed by spermidine synthase: source:FIG (SIDCL21_1111).
1-(5'-Phosphoribosyl)-5-amino-4-(N-succinocarboxamide)-imidazole <=> 1-(5'-Phosphoribosyl)-5-amino-4-imidazolecarboxamide. 1-(5'-Phosphoribosyl)-5-amino-4-(N-succinocarboxamide)-imidazole <=> Fumarate + 1-(5'-Phosphoribosyl)-5-amino-4-imidazolecarboxamide (R04559, EC 4.3.2.2). Catalysed by adenylosuccinate lyase: source:FIG.
Pyruvate <=> (S)-2-Acetolactate. (S)-2-Acetolactate + CO2 <=> 2 Pyruvate (R00226, EC 2.2.1.6). Catalysed by acetolactate synthase I/II/III large subunit: source:FIG (SIDCL21_0858).
2-Oxobutanoate <=> (S)-2-Aceto-2-hydroxybutanoate. Pyruvate + 2-Oxobutanoate <=> (S)-2-Aceto-2-hydroxybutanoate + CO2 (R08648, EC 2.2.1.6). Catalysed by acetolactate synthase I/II/III large subunit: source:FIG.
1-(5-Phospho-D-ribosyl)-ATP <=> Phosphoribosyl-AMP. 1-(5-Phospho-D-ribosyl)-ATP + H2O <=> Phosphoribosyl-AMP + Diphosphate (R04035, EC 3.6.1.31). Catalysed by phosphoribosyl-ATP pyrophosphohydrolase: source:FIG (SIDCL21_3009).
D-erythro-1-(Imidazol-4-yl)glycerol 3-phosphate <=> 3-(Imidazol-4-yl)-2-oxopropyl phosphate. D-erythro-1-(Imidazol-4-yl)glycerol 3-phosphate <=> 3-(Imidazol-4-yl)-2-oxopropyl phosphate + H2O (R03457, EC 4.2.1.19). Catalysed by imidazoleglycerol-phosphate dehydratase: source:FIG (SIDCL21_3014).
L-Serine <=> Hydroxypyruvate. L-Serine + Glyoxylate <=> Hydroxypyruvate + Glycine (R00588, EC 2.6.1.45). Catalysed by alanine-glyoxylate transaminase / serine-glyoxylate transaminase / serine-pyruvate transaminase: source:FIG (SIDCL21_0763).
Hydroxypyruvate <=> D-Glycerate. D-Glycerate + NAD+ <=> Hydroxypyruvate + NADH + H+ (R01388, EC 1.1.1.29). Catalysed by glycerate dehydrogenase: source:FIG (SIDCL21_0779).
D-Glycerate <=> 2-Phospho-D-glycerate. D-Glycerate + ATP <=> 2-Phospho-D-glycerate + ADP (R08572, EC 2.7.1.165). Catalysed by glycerate 2-kinase: source:FIG (SIDCL21_0762).
UDP-3-O-(3-hydroxytetradecanoyl)-N-acetylglucosamine <=> UDP-3-O-(3-hydroxytetradecanoyl)-D-glucosamine. UDP-3-O-(3-hydroxytetradecanoyl)-N-acetylglucosamine + H2O <=> UDP-3-O-(3-hydroxytetradecanoyl)-D-glucosamine + Acetate (R04587, EC 3.5.1.108). Catalysed by UDP-3-O-[3-hydroxymyristoyl] N-acetylglucosamine deacetylase: source:FIG (SIDCL21_3380).
KDO2-lipid IVA <=> Lauroyl-KDO2-lipid IV(A). Dodecanoyl-[acyl-carrier protein] + KDO2-lipid IVA <=> Lauroyl-KDO2-lipid IV(A) + Acyl-carrier protein (R05146, EC 2.3.1.241). Catalysed by Kdo2-lipid IVA lauroyltransferase/acyltransferase: source:FIG (SIDCL21_0148).
L-Glutamate <=> L-Glutamyl-tRNA(Glu). tRNA(Glu) + L-Glutamate + ATP <=> L-Glutamyl-tRNA(Glu) + Diphosphate + AMP (R05578, EC 6.1.1.17). Catalysed by glutamyl-tRNA synthetase: source:FIG (SIDCL21_1764).
Uroporphyrinogen III <=> Coproporphyrinogen III. Uroporphyrinogen III <=> Coproporphyrinogen III + 4 CO2 (R03197, EC 4.1.1.37). Catalysed by uroporphyrinogen decarboxylase: source:FIG (SIDCL21_3590).
Coproporphyrinogen III <=> Protoporphyrinogen IX. Coproporphyrinogen III + Oxygen <=> Protoporphyrinogen IX + 2 CO2 + 2 H2O (R03220, EC 1.3.3.3). Catalysed by coproporphyrinogen III oxidase: source:FIG (SIDCL21_0224).
D-Ribulose 1,5-bisphosphate <=> 2-Phosphoglycolate + 3-Phospho-D-glycerate. D-Ribulose 1,5-bisphosphate + Oxygen <=> 3-Phospho-D-glycerate + 2-Phosphoglycolate (R03140, EC 4.1.1.39). Catalysed by ribulose-bisphosphate carboxylase small chain: source:FIG.
Glycolate + Oxygen <=> Glyoxylate + Hydrogen peroxide (R00475, EC 1.1.3.15). Catalysed by glycolate dehydrogenase iron-sulfur subunit: source:FIG (SIDCL21_0783).
Glyoxylate + L-Glutamate <=> 2-Oxoglutarate + Glycine. Glycine + 2-Oxoglutarate <=> Glyoxylate + L-Glutamate (R00372, EC 2.6.1.44). Catalysed by alanine-glyoxylate transaminase / serine-glyoxylate transaminase / serine-pyruvate transaminase: source:FIG.
Glyoxylate <=> Glycine. L-Alanine + Glyoxylate <=> Pyruvate + Glycine (R00369, EC 2.6.1.44). Catalysed by alanine-glyoxylate transaminase / serine-glyoxylate transaminase / serine-pyruvate transaminase: source:FIG.
Malonyl-[acyl-carrier protein] <=> Malonyl-[acp] methyl ester. S-Adenosyl-L-methionine + Malonyl-[acyl-carrier protein] <=> S-Adenosyl-L-homocysteine + Malonyl-[acp] methyl ester (R09543, EC 2.1.1.197). Catalysed by malonyl-CoA O-methyltransferase: source:FIG (SIDCL21_3246).
3-Hydroxyglutaryl-[acp] methyl ester <=> Enoylglutaryl-[acp] methyl ester. 3-Hydroxyglutaryl-[acp] methyl ester <=> Enoylglutaryl-[acp] methyl ester + H2O (R10117, EC 4.2.1.59). Catalysed by 3-hydroxyacyl-[acyl-carrier-protein] dehydratase: source:FIG.
3-Hydroxypimeloyl-[acp] methyl ester <=> Enoylpimeloyl-[acp] methyl ester. 3-Hydroxypimeloyl-[acp] methyl ester <=> Enoylpimeloyl-[acp] methyl ester + H2O (R10121, EC 4.2.1.59). Catalysed by 3-hydroxyacyl-[acyl-carrier-protein] dehydratase: source:FIG.
2,5-Diamino-6-(5-phospho-D-ribosylamino)pyrimidin-4(3H)-one <=> 5-Amino-6-(5'-phosphoribosylamino)uracil. 2,5-Diamino-6-(5-phospho-D-ribosylamino)pyrimidin-4(3H)-one + H2O <=> 5-Amino-6-(5'-phosphoribosylamino)uracil + Ammonia (R03459, EC 3.5.4.26). Catalysed by diaminohydroxyphosphoribosylaminopyrimidine deaminase / 5-amino-6-(5-phosphoribosylamino)uracil reductase: source:FIG (SIDCL21_2988).
5-Amino-6-(5'-phosphoribosylamino)uracil <=> 5-Amino-6-(5'-phospho-D-ribitylamino)uracil. 5-Amino-6-(5'-phospho-D-ribitylamino)uracil + NADP+ <=> 5-Amino-6-(5'-phosphoribosylamino)uracil + NADPH + H+ (R03458, EC 1.1.1.193). Catalysed by diaminohydroxyphosphoribosylaminopyrimidine deaminase / 5-amino-6-(5-phosphoribosylamino)uracil reductase: source:FIG.
5-Amino-6-(1-D-ribitylamino)uracil + L-3,4-Dihydroxybutan-2-one 4-phosphate <=> 6,7-Dimethyl-8-(D-ribityl)lumazine. 5-Amino-6-(1-D-ribitylamino)uracil + L-3,4-Dihydroxybutan-2-one 4-phosphate <=> 6,7-Dimethyl-8-(D-ribityl)lumazine + 2 H2O + Orthophosphate (R04457, EC 2.5.1.78). Catalysed by 6,7-dimethyl-8-ribityllumazine synthase: source:FIG (SIDCL21_2983).
Riboflavin <=> FMN. ATP + Riboflavin <=> ADP + FMN (R00549, EC 2.7.1.26). Catalysed by riboflavin kinase / FMN adenylyltransferase: source:FIG (SIDCL21_2260).
FMN <=> FAD. ATP + FMN <=> Diphosphate + FAD (R00161, EC 2.7.7.2). Catalysed by riboflavin kinase / FMN adenylyltransferase: source:FIG.
4-Amino-2-methyl-5-(phosphooxymethyl)pyrimidine <=> 4-Amino-5-hydroxymethyl-2-methylpyrimidine diphosphate. ATP + 4-Amino-2-methyl-5-(phosphooxymethyl)pyrimidine <=> ADP + 4-Amino-5-hydroxymethyl-2-methylpyrimidine diphosphate (R04509, EC 2.7.4.7). Catalysed by hydroxymethylpyrimidine/phosphomethylpyrimidine kinase: source:FIG (SIDCL21_3728).
Demethylmenaquinol <=> Menaquinol. Demethylmenaquinol + S-Adenosyl-L-methionine <=> Menaquinol + S-Adenosyl-L-homocysteine (R09736, EC 2.1.1.163). Catalysed by demethylmenaquinone methyltransferase / 2-methoxy-6-polyprenyl-1,4-benzoquinol methylase: source:FIG (SIDCL21_0290).
Chorismate <=> 4-Hydroxybenzoate. 4-Hydroxybenzoate + Pyruvate <=> Chorismate (R01302, EC 4.1.3.40). Catalysed by chorismate lyase / 3-hydroxybenzoate synthase: source:FIG (SIDCL21_0299).
4-Hydroxy-3-polyprenylbenzoate <=> 2-Polyprenylphenol. 2-Polyprenylphenol + CO2 <=> 4-Hydroxy-3-polyprenylbenzoate (R04985, EC 4.1.1.98). Catalysed by 4-hydroxy-3-polyprenylbenzoate decarboxylase: source:FIG (SIDCL21_0149).
2-Methoxy-6-all-trans-polyprenyl-1,4-benzoquinol <=> 5-Methoxy-2-methyl-3-(all-trans-polyprenyl)benzene-1,4-diol. S-Adenosyl-L-methionine + 2-Methoxy-6-all-trans-polyprenyl-1,4-benzoquinol <=> S-Adenosyl-L-homocysteine + 5-Methoxy-2-methyl-3-(all-trans-polyprenyl)benzene-1,4-diol (R09737, EC 2.1.1.201). Catalysed by demethylmenaquinone methyltransferase / 2-methoxy-6-polyprenyl-1,4-benzoquinol methylase: source:FIG.
(2S,4S)-4-Hydroxy-2,3,4,5-tetrahydrodipicolinate <=> 2,3,4,5-Tetrahydrodipicolinate. 2,3,4,5-Tetrahydrodipicolinate + NAD+ + H2O <=> (2S,4S)-4-Hydroxy-2,3,4,5-tetrahydrodipicolinate + NADH + H+ (R04198, EC 1.17.1.8). Catalysed by 4-hydroxy-tetrahydrodipicolinate reductase: source:FIG (SIDCL21_2450).
(2S,4S)-4-Hydroxy-2,3,4,5-tetrahydrodipicolinate <=> 2,3,4,5-Tetrahydrodipicolinate. 2,3,4,5-Tetrahydrodipicolinate + NADP+ + H2O <=> (2S,4S)-4-Hydroxy-2,3,4,5-tetrahydrodipicolinate + NADPH + H+ (R04199, EC 1.17.1.8). Catalysed by 4-hydroxy-tetrahydrodipicolinate reductase: source:FIG.
2,3,4,5-Tetrahydrodipicolinate <=> N-Succinyl-2-L-amino-6-oxoheptanedioate. Succinyl-CoA + 2,3,4,5-Tetrahydrodipicolinate + H2O <=> CoA + N-Succinyl-2-L-amino-6-oxoheptanedioate (R04365, EC 2.3.1.117). Catalysed by 2,3,4,5-tetrahydropyridine-2,6-dicarboxylate N-succinyltransferase: source:FIG (SIDCL21_1494).
N-Succinyl-2-L-amino-6-oxoheptanedioate <=> N-Succinyl-LL-2,6-diaminoheptanedioate. N-Succinyl-LL-2,6-diaminoheptanedioate + 2-Oxoglutarate <=> N-Succinyl-2-L-amino-6-oxoheptanedioate + L-Glutamate (R04475, EC 2.6.1.17). Catalysed by acetylornithine/N-succinyldiaminopimelate aminotransferase: source:FIG.
L-Cystathionine <=> L-Homocysteine. L-Cystathionine + H2O <=> L-Homocysteine + Ammonia + Pyruvate (R01286, EC 4.4.1.13). Catalysed by cysteine-S-conjugate beta-lyase: source:FIG (SIDCL21_0737).
Cob(II)yrinate a,c diamide <=> Adenosyl cobyrinate a,c diamide. 2 ATP + 2 Cob(II)yrinate a,c diamide + [Reduced NADPH---hemoprotein reductase] <=> 2 Triphosphate + 2 Adenosyl cobyrinate a,c diamide + [Oxidized NADPH---hemoprotein reductase] (R12184, EC 2.5.1.17). Catalysed by cob(I)alamin adenosyltransferase: source:FIG (SIDCL21_0864).
Adenosyl cobyrinate hexaamide <=> Adenosyl cobinamide. ATP + Adenosyl cobyrinate hexaamide + (R)-1-Aminopropan-2-ol <=> ADP + Orthophosphate + Adenosyl cobinamide (R07302, EC 6.3.1.10). Catalysed by adenosylcobinamide-phosphate synthase: source:FIG (SIDCL21_2462).
Adenosyl cobyrinate hexaamide <=> Adenosyl cobinamide phosphate. Adenosyl cobyrinate hexaamide + D-1-Aminopropan-2-ol O-phosphate + ATP <=> Adenosyl cobinamide phosphate + ADP + Orthophosphate (R06529, EC 6.3.1.10). Catalysed by adenosylcobinamide-phosphate synthase: source:FIG.
trans-Cinnamate <=> cis-3-(3-Carboxyethenyl)-3,5-cyclohexadiene-1,2-diol. trans-Cinnamate + Oxygen + NADH + H+ <=> cis-3-(3-Carboxyethenyl)-3,5-cyclohexadiene-1,2-diol + NAD+ (R06783, EC 1.14.12.19). Catalysed by 3-phenylpropionate/trans-cinnamate dioxygenase ferredoxin reductase component: source:FIG (SIDCL21_0681).
Deamino-NAD+ <=> NAD+. ATP + Deamino-NAD+ + L-Glutamine + H2O <=> AMP + Diphosphate + NAD+ + L-Glutamate (R00257, EC 6.3.5.1). Catalysed by NAD+ synthase (glutamine-hydrolysing): source:FIG (SIDCL21_2029).
(2S,3R)-3-Hydroxybutane-1,2,3-tricarboxylate <=> Succinate. (2S,3R)-3-Hydroxybutane-1,2,3-tricarboxylate <=> Pyruvate + Succinate (R00409, EC 4.1.3.30). Catalysed by methylisocitrate lyase: source:FIG (SIDCL21_1150).
ADP <=> dADP. dADP + Thioredoxin disulfide + H2O <=> Thioredoxin + ADP (R02017, EC 1.17.4.1). Catalysed by ribonucleoside-diphosphate reductase alpha chain: source:FIG (SIDCL21_0733).
